One subsystem of AGORA2 Aeromonas dhakensis 173, a genome-scale metabolic model of Aeromonas dhakensis 173, version 2.01: 3 reactions and 1 gene.

1. 3-fluorocyclohexadiene-cis,cis-1,2-diol-1-carboxylate:NAD+oxidoreductase (decarboxylating)
   3-Fluorocyclohexadiene-cis,cis-1,2-diol-1-carboxylate + NAD+ => 3-Fluorocatechol + CO2 + NADH  (cytosol)
   Genes: WP_017778920.1

2. 4-fluorocyclohexadiene-cis,cis-1,2-diol-1-carboxylate:NAD+oxidoreductase (decarboxylating)
   4-Fluorocyclohexadiene-cis,cis-1,2-diol-1-carboxylate + NAD+ <=> 4-Fluorocatechol + CO2 + NADH  (cytosol)
   Genes: WP_017778920.1

3. 5-Fluorocyclohexadiene-cis,cis-1,2-diol-1-carboxylate:NAD+oxidoreductase (decarboxylating)
   5-Fluorocyclohexadiene-cis,cis-1,2-diol-1-carboxylate + NAD+ <=> 4-Fluorocatechol + CO2 + NADH  (cytosol)
   Genes: WP_017778920.1

Subsystem: Fluorobenzoate degradation